One subsystem of v4.1.2 (Halion1/dFBA-Y.lipo), a genome-scale metabolic model of Yarrowia lipolytica: 12 reactions.

1. Amino acid composition
   0.388 L-alanine + 0.229 L-arginine + 0.259 L-asparagine + 0.259 L-aspartate + 0.047 L-cysteine + 0.316 L-glutamate + 0.316 L-glutamine + 0.283 L-glycine + 0.148 L-histidine + 0.21 L-isoleucine + 0.421 L-leucine + 0.334 L-lysine + 0.148 L-methionine + 0.229 L-phenylalanine + 0.225 L-proline + 0.269 L-serine + 0.292 L-threonine + 0.047 L-tryptophan + 0.148 L-tyrosine + 0.292 L-valine => protein  (cytoplasm)
   Note: Modeling reaction

2. Biomass production
   0.0757 AMP + 86.7881 ATP + 0.4068 chitin + 0.0578 CMP + 0.0383 dAMP + 0.0377 dCMP + 0.0377 dGMP + 0.0383 dTMP + 0.093 GMP + 0.0032 trehalose + 0.0623 UMP + 0.4415 (1-3)-beta-D-glucan + 0.1104 mannan + protein + lipids => 86.7881 ADP + 86.7881 phosphate + biomass  (cytoplasm)
   Note: Modeling reaction

3. Non-growth associated maintenance (NGAM)
   ATP => ADP + phosphate  (cytoplasm)
   Note: Modeling reaction

4. Acyl-CoAs pool
   0.003 lauroyl-CoA + 0.002 myristoyl-CoA + 0.19 palmitoyl-CoA + 0.042 stearoyl-CoA + 0.515 oleoyl-CoA + 0.199 linoleoyl-CoA <=> 0.951 acyl-CoA  (endoplasmic reticulum membrane)
   Note: Modeling reaction

5. Acyl-CoAs pool
   0.003 lauroyl-CoA + 0.002 myristoyl-CoA + 0.19 palmitoyl-CoA + 0.042 stearoyl-CoA + 0.515 oleoyl-CoA + 0.199 linoleoyl-CoA <=> 0.951 acyl-CoA  (lipid particle)
   Note: Modeling reaction

6. Acyl-CoAs pool
   0.515 oleoyl-CoA + 0.199 linoleoyl-CoA + 0.003 lauroyl-CoA + 0.002 myristoyl-CoA + 0.19 palmitoyl-CoA + 0.042 stearoyl-CoA <=> 0.951 acyl-CoA  (mitochondrial membrane)
   Note: Modeling reaction

7. Fatty acids pool
   0.003 laurate + 0.002 myristate + 0.19 palmitate + 0.042 stearate + 0.515 oleate + 0.199 linoleate <=> 0.951 fatty acid  (endoplasmic reticulum membrane)
   Note: Modeling reaction

8. Fatty acids pool
   0.515 oleate + 0.19 palmitate + 0.042 stearate + 0.003 laurate + 0.002 myristate + 0.199 linoleate <=> 0.951 fatty acid  (cell envelope)
   Note: Modeling reaction

9. Fatty acids pool
   0.003 laurate + 0.002 myristate + 0.19 palmitate + 0.042 stearate + 0.515 oleate + 0.199 linoleate <=> 0.951 fatty acid  (lipid particle)
   Note: Modeling reaction

10. Lipids pool
   21.176 ergosterol [cytoplasm] + 0.1 ergosteryl palmitoleate [lipid particle] + 0.305 ergosteryl oleate [lipid particle] + 1.967 phosphatidyl-L-serine [endoplasmic reticulum membrane] + 12.51 triglyceride [lipid particle] + 3.152 fatty acid [lipid particle] + 3.6 1-phosphatidyl-1D-myo-inositol [endoplasmic reticulum membrane] + 0.842 cardiolipin [mitochondrial membrane] + 3.399 phosphatidate [lipid particle] + 10.101 phosphatidylethanolamine [lipid particle] + 14.24 phosphatidylcholine [lipid particle] => 1000 lipids [cytoplasm]
   Note: Modeling reaction

11. Fatty acids pool
   0.003 laurate + 0.002 myristate + 0.19 palmitate + 0.042 stearate + 0.515 oleate + 0.199 linoleate <=> 0.951 fatty acid  (mitochondrion)
   Note: Modeling reaction

12. Fatty acids pool
   0.19 palmitate + 0.042 stearate + 0.003 laurate + 0.002 myristate + 0.515 oleate + 0.199 linoleate <=> 0.951 fatty acid  (mitochondrial membrane)
   Note: Modeling reaction

Subsystem: Model specific